Lipoic acid metabolism - Rhodopseudomonas palustris BisA53
KEGG pathway rpe00785
Organism: Rhodopseudomonas palustris BisA53 (Prokaryotes > Bacteria > Alphaproteobacteria > Rhodopseudomonas)
The steps and any description are KEGG's general ones. This genome's genes are matched to them by orthology.
Class: Metabolism > Metabolism of cofactors and vitamins

## Pyruvate oxidation, pyruvate => acetyl-CoA (module M00307, complete in this genome)
1) Pyruvate + Thiamin diphosphate => 2-(alpha-Hydroxyethyl)thiamine diphosphate. Pyruvate + Thiamin diphosphate <=> 2-(alpha-Hydroxyethyl)thiamine diphosphate + CO2 (R00014, EC 1.2.4.1). Catalysed by pyruvate dehydrogenase E1 component subunit alpha: RPE_2612; pyruvate dehydrogenase E1 component subunit beta: RPE_2614.
2) 2-(alpha-Hydroxyethyl)thiamine diphosphate + Enzyme N6-(lipoyl)lysine <=> [Dihydrolipoyllysine-residue acetyltransferase] S-acetyldihydrolipoyllysine + Thiamin diphosphate (R03270, EC 1.2.4.1). Catalysed by pyruvate dehydrogenase E1 component subunit alpha: RPE_2612; pyruvate dehydrogenase E1 component subunit beta: RPE_2614.
3) [Dihydrolipoyllysine-residue acetyltransferase] S-acetyldihydrolipoyllysine => Acetyl-CoA + Enzyme N6-(dihydrolipoyl)lysine. Acetyl-CoA + Enzyme N6-(dihydrolipoyl)lysine <=> CoA + [Dihydrolipoyllysine-residue acetyltransferase] S-acetyldihydrolipoyllysine (R02569, EC 2.3.1.12). Catalysed by pyruvate dehydrogenase E2 component (dihydrolipoyllysine-residue acetyltransferase): RPE_2616.
* Alternative to steps 1-3: Pyruvate => Acetyl-CoA. Pyruvate + CoA + NAD+ <=> Acetyl-CoA + CO2 + NADH + H+ (R00209, EC 1.2.1.104). Catalysed by pyruvate dehydrogenase E1 component subunit alpha: RPE_2612; pyruvate dehydrogenase E1 component subunit beta: RPE_2614; dihydrolipoyl dehydrogenase: RPE_0290, RPE_2618; pyruvate dehydrogenase E2 component (dihydrolipoyllysine-residue acetyltransferase): RPE_2616. Alternatively: 2 Reduced ferredoxin + Acetyl-CoA + CO2 + 2 H+ <=> 2 Oxidized ferredoxin + Pyruvate + CoA (R01196, EC 1.2.7.1). Catalysed by pyruvate-ferredoxin/flavodoxin oxidoreductase: RPE_0766. Alternatively: Pyruvate + CoA + Oxidized flavodoxin <=> Acetyl-CoA + CO2 + Reduced flavodoxin (R10866, EC 1.2.8.1). Catalysed by pyruvate-ferredoxin/flavodoxin oxidoreductase: RPE_0766.
4) Enzyme N6-(dihydrolipoyl)lysine <=> Enzyme N6-(lipoyl)lysine. Enzyme N6-(dihydrolipoyl)lysine + NAD+ <=> Enzyme N6-(lipoyl)lysine + NADH + H+ (R07618, EC 1.8.1.4). Catalysed by dihydrolipoyl dehydrogenase: RPE_0290, RPE_2618.

## Lipoic acid biosynthesis, plants and bacteria, octanoyl-ACP => dihydrolipoyl-E2/H (module M00881, complete in this genome)
1) Octanoyl-[acp] => [Lipoyl-carrier protein E2]-N6-octanoyl-L-lysine. Octanoyl-[acp] + Lipoyl-carrier protein E2 <=> [Lipoyl-carrier protein E2]-N6-octanoyl-L-lysine + Acyl-carrier protein (R12427, EC 2.3.1.181). Catalysed by lipoyl(octanoyl) transferase: RPE_3436.
2) [Lipoyl-carrier protein E2]-N6-octanoyl-L-lysine => Enzyme N6-(dihydrolipoyl)lysine. [Lipoyl-carrier protein E2]-N6-octanoyl-L-lysine + [Fe-S] cluster scaffold protein carrying a [4Fe-4S]2+ cluster + 2 S-Adenosyl-L-methionine + 2 Reduced [2Fe-2S] ferredoxin + 8 H+ <=> Enzyme N6-(dihydrolipoyl)lysine + [Fe-S] cluster scaffold protein + 2 Hydrogen sulfide + 4 Fe2+ + 2 L-Methionine + 2 5'-Deoxyadenosine + 2 Oxidized [2Fe-2S] ferredoxin (R12423, EC 2.8.1.8). Catalysed by lipoyl synthase: RPE_2752.
3) From the substrate of step 1: Octanoyl-[acp] => [Glycine cleavage system H]-N6-octanoyl-L-lysine. Octanoyl-[acp] + Glycine cleavage system H <=> [Glycine cleavage system H]-N6-octanoyl-L-lysine + Acyl-carrier protein (R12428, EC 2.3.1.181). Catalysed by lipoyl(octanoyl) transferase: RPE_3436.
4) [Glycine cleavage system H]-N6-octanoyl-L-lysine => Dihydrolipoylprotein. [Glycine cleavage system H]-N6-octanoyl-L-lysine + [Fe-S] cluster scaffold protein carrying a [4Fe-4S]2+ cluster + 2 S-Adenosyl-L-methionine + 2 Reduced [2Fe-2S] ferredoxin + 8 H+ <=> Dihydrolipoylprotein + [Fe-S] cluster scaffold protein + 2 Hydrogen sulfide + 4 Fe2+ + 2 L-Methionine + 2 5'-Deoxyadenosine + 2 Oxidized [2Fe-2S] ferredoxin (R12424, EC 2.8.1.8). Catalysed by lipoyl synthase: RPE_2752.

## Glycine cleavage system (module M00621, complete in this genome)
1) Glycine + Lipoylprotein <=> [Protein]-S8-aminomethyldihydrolipoyllysine + CO2 (R03425, EC 1.4.4.2). Catalysed by glycine cleavage system P protein (glycine dehydrogenase): RPE_1595.
2) [Protein]-S8-aminomethyldihydrolipoyllysine + Tetrahydrofolate <=> Dihydrolipoylprotein + 5,10-Methylenetetrahydrofolate + Ammonia (R04125, EC 2.1.2.10). Catalysed by glycine cleavage system T protein (aminomethyltransferase): RPE_1597.
3) Dihydrolipoylprotein <=> Lipoylprotein. Dihydrolipoylprotein + NAD+ <=> Lipoylprotein + NADH + H+ (R03815, EC 1.8.1.4). Catalysed by dihydrolipoyl dehydrogenase: RPE_0290, RPE_2618.
4) From the substrate of step 2: Glycine + Tetrahydrofolate => Ammonia + 5,10-Methylenetetrahydrofolate. Glycine + Tetrahydrofolate + NAD+ <=> 5,10-Methylenetetrahydrofolate + Ammonia + CO2 + NADH + H+ (R01221, EC 1.4.1.27). Catalysed by glycine cleavage system P protein (glycine dehydrogenase): RPE_1595; dihydrolipoyl dehydrogenase: RPE_0290, RPE_2618; glycine cleavage system T protein (aminomethyltransferase): RPE_1597; glycine cleavage system H protein: RPE_1596.

## Further reactions
* 2-Oxoglutarate + Thiamin diphosphate => 3-Carboxy-1-hydroxypropyl-ThPP. 2-Oxoglutarate + Thiamin diphosphate <=> 3-Carboxy-1-hydroxypropyl-ThPP + CO2 (R00621, EC 1.2.4.2). Catalysed by 2-oxoglutarate dehydrogenase E1 component: RPE_0297.
* 3-Carboxy-1-hydroxypropyl-ThPP + Enzyme N6-(lipoyl)lysine <=> [Dihydrolipoyllysine-residue succinyltransferase] S-succinyldihydrolipoyllysine + Thiamin diphosphate (R03316, EC 1.2.4.2). Catalysed by 2-oxoglutarate dehydrogenase E1 component: RPE_0297.
* [Dihydrolipoyllysine-residue succinyltransferase] S-glutaryldihydrolipoyllysine => Enzyme N6-(dihydrolipoyl)lysine + Glutaryl-CoA. Glutaryl-CoA + Enzyme N6-(dihydrolipoyl)lysine <=> CoA + [Dihydrolipoyllysine-residue succinyltransferase] S-glutaryldihydrolipoyllysine (R02571, EC 2.3.1.61). Catalysed by 2-oxoglutarate dehydrogenase E2 component (dihydrolipoamide succinyltransferase): RPE_0296.
* [Dihydrolipoyllysine-residue succinyltransferase] S-succinyldihydrolipoyllysine => Succinyl-CoA + Enzyme N6-(dihydrolipoyl)lysine. Succinyl-CoA + Enzyme N6-(dihydrolipoyl)lysine <=> CoA + [Dihydrolipoyllysine-residue succinyltransferase] S-succinyldihydrolipoyllysine (R02570, EC 2.3.1.61). Catalysed by 2-oxoglutarate dehydrogenase E2 component (dihydrolipoamide succinyltransferase): RPE_0296.

## Modules complete in this genome
* Glycine cleavage system (M00621)
* Pyruvate oxidation, pyruvate => acetyl-CoA (M00307)
* Lipoic acid biosynthesis, plants and bacteria, octanoyl-ACP => dihydrolipoyl-E2/H (M00881)
